L-tyrosine biosynthesis III in an organism or community that the file does not name
Subsystem of C_beijerinckii_791 (DriesClose/Validation-PaRMMoSaHN), a genome-scale metabolic model of an organism or community that the file does not name. It holds 3 reactions and 4 genes.

1. Chorismate pyruvatemutase, EC 5.4.99.5
   Chorismate -> Prephenate  (cytosol)
   Genes: HFBJIN_23245

2. L-arogenate:2-oxoglutarate aminotransferase, EC 2.6.1.78
   Oxaloacetate + Pretyrosine <-> L-Aspartate + Prephenate  (cytosol)
   Genes: HFBJIN_09260 or HFBJIN_21080 or HFBJIN_22180

3. L-arogenate:2-oxoglutarate aminotransferase, EC 2.6.1.79
   2-Oxoglutarate + Pretyrosine <-> L-Glutamate + Prephenate  (cytosol)
   Genes: HFBJIN_09260 or HFBJIN_21080 or HFBJIN_22180